AGORA2 Escherichia coli O111 H str 11128: Unassigned
Organism: Escherichia coli O111 H str 11128
5 reactions and 3 genes.

1. Propanoate:CoA ligase (AMP-forming) irreversible (r0318i)
   ATP + H+ + Propionate -> Propinol adenylate + Diphosphate  (cytosol)
   Genes: ECO111_RS26035

2. Propinol Adenylate:Coa Ligase (AMP-Forming) Ec:6.2.1.17 Ec:6.2.1.1 (r0220)
   Propinol adenylate + CoA <-> AMP + H+ + Propanoyl-CoA  (cytosol)
   Genes: ECO111_RS26035

3. ATP:(R)-Glycerate 3-Phosphotransferase Ec:2.7.1.31 (r0339)
   ATP + D-glycerate -> 3-Phospho-D-glycerate + ADP + H+  (cytosol)
   Genes: ECO111_RS02820

4. Isocitrate:NADP+ Oxidoreductase (Decarboxylating) Ec:1.1.1.42 (r0422)
   Isocitrate + NADP+ <-> oxalatosuccinate(3-) + H+ + NADPH  (cytosol)
   Genes: ECO111_RS07850

5. Oxalosuccinate:NADP+ Oxidoreductase (Decarboxylating) Ec:1.1.1.42 (r0082)
   oxalatosuccinate(3-) + H+ -> 2-Oxoglutarate + CO2  (cytosol)
   Genes: ECO111_RS07850